phosphate acquisition in an organism or community that the file does not name
Subsystem of C_difficile_630 (cumbof/muODE), a genome-scale metabolic model of an organism or community that the file does not name. It holds 5 reactions and 3 genes.

1. NADP+ 2'-phosphohydrolase, EC 3.1.3.2, 3.1.3.1
   H2O + NADP -> Phosphate + NAD  (cytosol)
   Genes: NC_009089_1_2965

2. Riboflavin-5-phosphate phosphohydrolase (acid optimum), EC 3.1.3.2, 3.1.3.1
   H2O + FMN -> Phosphate + Riboflavin  (cytosol)
   Genes: NC_009089_1_2965

3. Glycerone phosphate phosphohydrolase (alkaline optimum), EC 3.1.3.2, 3.1.3.1
   H2O + Glycerone-phosphate -> Phosphate + Glycerone  (cytosol)
   Genes: NC_009089_1_2965

4. thiamin monophosphate phosphohydrolase, EC 3.1.3.2, 3.1.3.1
   H2O + Thiamine phosphate -> Phosphate + Thiamin  (cytosol)
   Genes: NC_009089_1_2670 or NC_009089_1_2965 or NC_009089_1_3490

5. 4-Nitrophenyl phosphate phosphohydrolase, EC 3.1.3.2, 3.1.3.1
   H2O + 4-Nitrophenyl phosphate -> Phosphate + PNP  (cytosol)
   Genes: NC_009089_1_2965